Lactobacillus crispatus strain UMNLC4 (Tjmoutinho/Lactobacillus): Riboflavin metabolism
Organism: Lactobacillus crispatus
8 reactions and 5 genes.
The model file names no subsystems; reactions are grouped by the subsystem or pathway that their identifiers have in BiGG, VMH, KEGG or MetaCyc, so a group may be only a fragment of its pathway.

reaction | equation | compartment | EC | gene rule | PMID
rxn05040_c: D-ribulose 5-phosphate formate-lyase (L-3,4-dihydroxybutan-2-one 4-phosphate-forming) | D-Ribulose5-phosphate -> Formate + H+ + 3-4-dihydroxy-2-butanone4-phosphate | cytosol | 4.1.99.12 | 47770__SBML_DOTESBML_DOT__peg_._604 and 47770__SBML_DOTESBML_DOT__peg_._604 | -
rxn03080_c: 5-amino-6-(D-ribitylamino)uracil butanedionetransferase | 4--1-D-Ribitylamino-5-aminouracil + 3-4-dihydroxy-2-butanone4-phosphate <-> 2 H2O + Phosphate + H+ + 6-7-Dimethyl-8--1-D-ribityllumazine | cytosol | 2.5.1.78 | 47770__SBML_DOTESBML_DOT__peg_._605 | -
rxn00048_c: 6,7-Dimethyl-8-(1-D-ribityl)lumazine:6,7-dimethyl-8-(1-D-ribityl)lumazine 2,3-butanediyltransferase | H+ + 2 6-7-Dimethyl-8--1-D-ribityllumazine -> Riboflavin + 4--1-D-Ribitylamino-5-aminouracil | cytosol | 2.5.1.9 | 47770__SBML_DOTESBML_DOT__peg_._603 | -
rxn00392_c: ATP:riboflavin 5'-phosphotransferase | ATP + Riboflavin <-> ADP + FMN + H+ | cytosol | 2.7.1.26 | 47770__SBML_DOTESBML_DOT__peg_._1006 and 47770__SBML_DOTESBML_DOT__peg_._1006 | -
rxn00122_c: ATP:FMN adenylyltransferase | ATP + FMN -> PPi + FAD | cytosol | 2.7.7.2 | 47770__SBML_DOTESBML_DOT__peg_._1006 and 47770__SBML_DOTESBML_DOT__peg_._1006 | -
rxn00300_c: GTP 7,8-8,9-dihydrolase (diphosphate-forming) | 3 H2O + GTP -> PPi + Formate + 3 H+ + 2,5-Diamino-6-(5'-phosphoribosylamino)-4-pyrimidineone | cytosol | 3.5.4.25 | 47770__SBML_DOTESBML_DOT__peg_._604 | -
rxn02475_c: 2,5-Diamino-6-hydroxy-4-(5-phosphoribosylamino)-pyrimidine 2-aminohydrolase | H2O + H+ + 2,5-Diamino-6-(5'-phosphoribosylamino)-4-pyrimidineone -> NH3 + 5-Amino-6--5-phosphoribosylaminouracil | cytosol | 3.5.4.26 | 47770__SBML_DOTESBML_DOT__peg_._602 and 47770__SBML_DOTESBML_DOT__peg_._602 | -
rxn02474_c: 5-amino-6-(5-phosphoribitylamino)uracil:NADP+ 1'-oxidoreductase | NADP + 5-Amino-6--5-phosphoribitylaminouracil <-> NADPH + H+ + 5-Amino-6--5-phosphoribosylaminouracil | cytosol | 1.1.1.193 | 47770__SBML_DOTESBML_DOT__peg_._602 or 47770__SBML_DOTESBML_DOT__peg_._602 | -